One subsystem of KBase model GCF_000013425.1, a genome-scale metabolic model of Staphylococcus aureus subsp. aureus NCTC 8325: 3 reactions and 2 genes.
The model file names no subsystems; reactions are grouped by the subsystem or pathway that their identifiers have in BiGG, VMH, KEGG or MetaCyc, so a group may be only a fragment of its pathway.

1. L-lysine carboxy-lyase (cadaverine-forming), EC 4.1.1.18
   L-Lysine + H+ -> CO2 + Cadaverine  (cytosol)
   Genes: SAOUHSC_00450

2. 6-Amino-2-oxohexanoate cyclation
   2-Oxo-6-aminocaproate -> H2O + H+ + delta1-Piperideine-2-carboxylate  (cytosol)

3. Butanoyl-CoA:(acceptor) 2,3-oxidoreductase, EC 1.3.1.44, 1.3.8.1
   NADH + H+ + Crotonyl-CoA -> NAD + Butyryl-CoA  (cytosol)
   Genes: SAOUHSC_00139

Subsystem: Lysine degradation